Pseudomonas_E_iridis_S37_bc32__testmultiplegenomes_RAST_fbamodel_SEED_model (TheMEMOLab/SalmonMicrobialGenomeAtlas_SMGA): One carbon pool by folate
Organism: an organism or community that the file does not name
8 reactions and 9 genes.
The model file names no subsystems; reactions are grouped by the subsystem or pathway that their identifiers have in BiGG, VMH, KEGG or MetaCyc, so a group may be only a fragment of its pathway.

1. 5-methyltetrahydrofolate:NADP+ oxidoreductase (rxn00910_c0), EC 1.5.1.20
   NADP + 5-Methyltetrahydrofolate <=> NADPH + H+ + 5-10-Methylenetetrahydrofolate  (cytosol_0)
   Genes: Pseudomonas_E_iridis_S37_bc32__testmultiplegenomes.RAST.CDS.5440

2. 5,10-methylenetetrahydrofolate:NADP+ oxidoreductase (rxn00907_c0), EC 1.5.1.5
   NADP + 5-10-Methylenetetrahydrofolate <=> NADPH + 5-10-Methenyltetrahydrofolate  (cytosol_0)
   Genes: Pseudomonas_E_iridis_S37_bc32__testmultiplegenomes.RAST.CDS.1303

3. 5,10-Methenyltetrahydrofolate 5-hydrolase(decyclizing) (rxn01211_c0), EC 3.5.4.9
   H2O + 5-10-Methenyltetrahydrofolate <=> H+ + 10-Formyltetrahydrofolate  (cytosol_0)
   Genes: Pseudomonas_E_iridis_S37_bc32__testmultiplegenomes.RAST.CDS.1303

4. rxn03005 (rxn03005_c0), EC 2.1.2.2
   2 H+ + Tetrahydrofolate + N-Formyl-GAR <=> H2O + 5-10-Methenyltetrahydrofolate + GAR  (cytosol_0)
   Genes: Pseudomonas_E_iridis_S37_bc32__testmultiplegenomes.RAST.CDS.3282

5. S Aminomethyldihydrolipoylprotein 6S tetrahydrofolate aminomethyltransferase ammonia forming (rxn01652_c0), EC 2.1.2.10
   H2O + 5-10-Methenyltetrahydrofolate <=> H+ + 5-Formyltetrahydrofolate  (cytosol_0)
   Genes: Pseudomonas_E_iridis_S37_bc32__testmultiplegenomes.RAST.CDS.5515 or Pseudomonas_E_iridis_S37_bc32__testmultiplegenomes.RAST.CDS.4988 or Pseudomonas_E_iridis_S37_bc32__testmultiplegenomes.RAST.CDS.42

6. 5-Formyltetrahydrofolate cyclo-ligase (ADP-forming) (rxn01653_c0), EC 6.3.3.2
   ATP + 5-Formyltetrahydrofolate => ADP + Phosphate + 5-10-Methenyltetrahydrofolate  (cytosol_0)
   Genes: Pseudomonas_E_iridis_S37_bc32__testmultiplegenomes.RAST.CDS.5284

7. 5,6,7,8-Tetrahydrofolate:NADP+ oxidoreductase (rxn00686_c0), EC 1.5.1.3
   NADP + Tetrahydrofolate <=> NADPH + H+ + Dihydrofolate  (cytosol_0)
   Genes: Pseudomonas_E_iridis_S37_bc32__testmultiplegenomes.RAST.CDS.4030 or Pseudomonas_E_iridis_S37_bc32__testmultiplegenomes.RAST.CDS.5359

8. Dihydrofolate:NADP+ oxidoreductase (rxn01602_c0), EC 1.5.1.3
   NADP + Dihydrofolate <=> NADPH + H+ + Folate  (cytosol_0)
   Genes: Pseudomonas_E_iridis_S37_bc32__testmultiplegenomes.RAST.CDS.4030 or Pseudomonas_E_iridis_S37_bc32__testmultiplegenomes.RAST.CDS.5359